One subsystem of S5_Dataset_SDH_Coupling (fcentler/microbialSim), a genome-scale metabolic model of an organism or community that the file does not name: 6 reactions and 6 genes.

1. Anthranilate:CoA ligase (AMP-forming), EC 6.2.1.32
   ATP + CoA + Anthranilate <=> Diphosphate + AMP + H+ + Anthranilyl-CoA  (cytoplasm)
   Genes: Sfum_2077

2. Benzoyl phosphate phosphohydrolase, EC 3.6.1.7
   H2O + Benzoyl phosphate => Orthophosphate + H+ + Benzoate  (cytoplasm)
   Genes: Sfum_1427

3. Nitrile aminohydrolase, EC 3.5.5.1
   2 H2O + Benzonitrile <=> NH3 + Benzoate  (cytoplasm)
   Genes: Sfum_2312

4. benzoylformate carboxy-lyase (benzaldehyde-forming), EC 4.1.1.7
   H+ + alpha-Oxo-benzeneacetic acid <=> CO2 + Benzaldehyde  (cytoplasm)
   Genes: Sfum_1851

5. 4-Hydroxybenzoylformate carboxy-lyase, EC 4.1.1.7
   4-Hydroxyphenylglyoxylate => CO2 + 4-Hydroxybenzaldehyde  (cytoplasm)
   Genes: Sfum_1851

6. 3-hydroxy-5-oxohexanoyl-CoA:acetate CoA-transferase, EC 2.8.3.8
   Acetyl-CoA + 3-Hydroxy-5-oxohexanoate <=> Acetate + 3-Hydroxy-5-oxohexanoyl-CoA  (cytoplasm)
   Genes: Sfum_2290 and Sfum_2291

Subsystem: Aminobenzoate degradation